EMBL GEMs Fusobacterium necrophorum subsp funduliforme ATCC 51357: Methionine Metabolism
Organism: Fusobacterium necrophorum subsp funduliforme ATCC 51357
13 reactions and 9 genes.
The model file names no subsystems; reactions are grouped by the subsystem or pathway that their identifiers have in BiGG, VMH, KEGG or MetaCyc, so a group may be only a fragment of its pathway.

- S-Adenosyl-L-homocysteine + H2O -> Adenine + S-Ribosyl-L-homocysteine in the cytosol. S-adenosylhomocysteine nucleosidase (EC 3.2.2.9), encoded by WP_005958170.1 or WP_005959612.1.
- L-Cystathionine + H2O -> L-Homocysteine + Ammonium + Pyruvate in the cytosol. Cystathionine b-lyase (EC 4.4.1.8), encoded by WP_005957918.1.
- 5-Methyltetrahydrofolate + L-Homocysteine -> H+ + L-Methionine + 5,6,7,8-Tetrahydrofolate in the cytosol. Methionine synthase (EC 2.1.1.13), encoded by WP_005957177.1.
- ATP + H2O + L-Methionine -> S-Adenosyl-L-methionine + Phosphate + Diphosphate in the cytosol. Methionine adenosyltransferase (EC 2.5.1.6), encoded by WP_005957216.1.
- H2O + L-Methionine -> 2-Oxobutanoate + Ammonium + Methanethiol in the cytosol. Methionine g lyase (EC 4.4.1.11), encoded by WP_005957318.1.
- Hydrogen peroxide + L-Methionine -> H2O + L-Methionine Sulfoxide in the cytosol. Methionine oxidation (spontaneous), spontaneous (no gene).
- L-Methionine Sulfoxide + Reduced thioredoxin -> H2O + L-Methionine + Oxidized thioredoxin in the cytosol. L-methionine-S-oxide reductase (EC 1.8.4.14), encoded by WP_005957032.1.
- Hydrogen peroxide + L-Methionine -> H2O + L-methionine-R-sulfoxide in the cytosol. Methionine oxidation 2 (spontaneous), spontaneous (no gene).
- L-methionine-R-sulfoxide + Reduced thioredoxin -> H2O + L-Methionine + Oxidized thioredoxin in the cytosol. L-methionine-R-sulfoxide reductase (EC 1.8.4.14), encoded by WP_005957032.1.
- 5-Methyltetrahydrofolate + L-Homocysteine -> L-Methionine + 5,6,7,8-Tetrahydrofolate in the cytosol. METS (EC 2.1.1.13), encoded by WP_005957177.1.
- Acetyl-CoA + L-Homoserine <-> Coenzyme A + O Acetyl L homoserine in the cytosol. Homoserine O trans acetylase (EC 2.3.1.31), encoded by WP_005957906.1.
- Hydrogen sulfide + O Acetyl L homoserine -> Acetate + H+ + L-Homocysteine in the cytosol. O acetylhomoserine  thiol  lyase (EC 2.5.1.49), encoded by WP_005957908.1.
- L-Homoserine + Succinyl-CoA -> Coenzyme A + O-Succinyl-L-homoserine in the cytosol. Homoserine O-succinyltransferase (EC 2.3.1.46), encoded by WP_005957906.1.